One subsystem of AGORA2 Acinetobacter calcoaceticus ANC 3811, a genome-scale metabolic model of Acinetobacter calcoaceticus ANC 3811, version 2.01: 12 reactions and 13 genes.

1. adenylsuccinate lyase, EC 4.3.2.2
   N6-(1,2-Dicarboxyethyl)-AMP <-> AMP + Fumarate  (cytosol)
   Genes: (F935_RS02440 or WP_016137451.1) or (F935_RS02440 or WP_016137451.1)
   Rhea 16856; KEGG R01083; MetaNetX MNXR95493

2. adenylosuccinate lyase, EC 4.3.2.2
   (S)-2-[5-Amino-1-(5-phospho-D-ribosyl)imidazole-4-carboxamido]succinate <-> 5-Amino-1-(5-Phospho-D-ribosyl)imidazole-4-carboxamide + Fumarate  (cytosol)
   Genes: (F935_RS02440 or WP_016137451.1) or (F935_RS02440 or WP_016137451.1)
   MetaNetX MNXR95494

3. Phosphoribosylaminoimidazolecarboxamide Formyltransferase, EC 2.1.2.3
   10-Formyltetrahydrofolate + 5-Amino-1-(5-Phospho-D-ribosyl)imidazole-4-carboxamide <-> 5-Formamido-1-(5-phospho-D-ribosyl)imidazole-4-carboxamide + 5,6,7,8-Tetrahydrofolate  (cytosol)
   Genes: 1217690.3.730_12.peg
   Rhea 22195; KEGG R04560; MetaNetX MNXR95639

4. IMP Cyclohydrolase, EC 2.1.2.3, 3.5.4.10
   H2O + IMP <-> 5-Formamido-1-(5-phospho-D-ribosyl)imidazole-4-carboxamide  (cytosol)
   Genes: 1217690.3.730_12.peg
   Rhea 18448; KEGG R01127; MetaNetX MNXR100783

5. Glutamine Phosphoribosyldiphosphate Amidotransferase, EC 2.4.2.14
   L-glutamine + H2O + 5-Phospho-alpha-D-ribose 1-diphosphate -> L-glutamate + Diphosphate + 5-Phospho-beta-D-ribosylamine  (cytosol)
   Genes: 1217690.3.632.peg
   Rhea 14908; KEGG R01072; MetaNetX MNXR100287

6. phosphoribosylglycinamide synthetase, EC 6.3.4.13
   ATP + Glycine + 5-Phospho-beta-D-ribosylamine -> ADP + N1-(5-Phospho-D-ribosyl)glycinamide + H+ + phosphate  (cytosol)
   Genes: 1217690.3.729.peg
   MetaNetX MNXR69784

7. phosphoribosylglycinamide formyltransferase, irreversible, EC 2.1.2.2
   10-Formyltetrahydrofolate + N1-(5-Phospho-D-ribosyl)glycinamide -> N2-Formyl-N1-(5-phospho-D-ribosyl)glycinamide + H+ + 5,6,7,8-Tetrahydrofolate  (cytosol)
   Genes: 1217690.3.1581_4.peg or 1217690.3.344_3.peg
   MetaNetX MNXR2551

8. Phosphoribosylformylglycinamidine Synthase, EC 6.3.5.3
   ATP + N2-Formyl-N1-(5-phospho-D-ribosyl)glycinamide + L-glutamine + H2O -> ADP + 2-(Formamido)-N1-(5-phospho-D-ribosyl)acetamidine + L-glutamate + H+ + phosphate  (cytosol)
   Genes: 1217690.3.366_5_6.peg or 1217690.3.366_5_6.peg
   MetaNetX MNXR103165

9. phosphoribosylaminoimidazole synthase, EC 6.3.3.1
   ATP + 2-(Formamido)-N1-(5-phospho-D-ribosyl)acetamidine -> ADP + 5-amino-1-(5-phospho-D-ribosyl)imidazole + 2 H+ + phosphate  (cytosol)
   Genes: 1217690.3.345_8.peg
   MetaNetX MNXR103157

10. Phosphoribosylaminoimidazole carboxylase, EC 4.1.1.21
   5-amino-1-(5-phospho-D-ribosyl)imidazole + ATP + Bicarbonate -> 5-amino-1-(5-phospho-D-ribosyl)imidazole-4-carboxylate + ADP + H+ + phosphate  (cytosol)
   Genes: 1217690.3.3046_9.peg
   MetaNetX MNXR79878

11. phosphoribosylaminoimidazolesuccinocarboxamide synthase, EC 6.3.2.6
   5-amino-1-(5-phospho-D-ribosyl)imidazole-4-carboxylate + L-aspartate + ATP -> (S)-2-[5-Amino-1-(5-phospho-D-ribosyl)imidazole-4-carboxamido]succinate + ADP + H+ + phosphate  (cytosol)
   Genes: 1217690.3.3121_10.peg
   MetaNetX MNXR103158

12. GAR transformylase-T, EC 2.1.2.-
   ATP + Formate + N1-(5-Phospho-D-ribosyl)glycinamide -> ADP + N2-Formyl-N1-(5-phospho-D-ribosyl)glycinamide + H+ + phosphate  (cytosol)
   Genes: WP_016138448.1 or F935_RS07960
   MetaNetX MNXR2552

Genes: F935_RS02440, WP_016137451.1, 1217690.3.730_12.peg, 1217690.3.3046_9.peg, 1217690.3.1581_4.peg, 1217690.3.344_3.peg, WP_016138448.1, F935_RS07960, 1217690.3.632.peg, 1217690.3.729.peg, 1217690.3.345_8.peg, 1217690.3.3121_10.peg, 1217690.3.366_5_6.peg

Subsystem: Purine synthesis